iCN718 strain model 470.1294: Propanoate metabolism
Organism: Acinetobacter baumannii strain 470.1294
10 reactions and 22 genes.

reaction | equation | compartment | EC | gene rule | PMID
HPHL: 3-Hydroxypropionyl-CoA hydro-lyase | 3-Hydroxypropionyl-CoA ⇌ H2O + Propenoyl-CoA | cytosol | 4.2.1.116, 4.2.1.17 | ABAYE0482 or ABAYE0915 or ABAYE2065 or ABAYE2290 or ABAYE2304 or ABAYE2311 or ABAYE2628 or ABAYE2852 or ABAYE3186 or ABAYE3763 or ABAYE3764 or ABAYE3470 | -
PPDH | FAD + Propanoyl-CoA ⇌ FADH2 + Propenoyl-CoA | cytosol | - | ABAYE1296 or ABAYE3768 | -
FACT | 2-Oxobutanoate + CoA ⇌ Formate + 2 Propanoyl-CoA | cytosol | - | - | -
PTA2: Phosphate acetyltransferase | Phosphate + Propanoyl-CoA ⇌ CoA + Propanoyl phosphate | cytosol | 2.3.1.222, 2.3.1.8 | ABAYE1138 or ABAYE3283 | -
PPAKr: Propionate kinase | ADP C10H12N5O10P2 + Propanoyl phosphate ⇌ ATP C10H12N5O13P3 + Propionate (n-C3:0) | cytosol | 2.7.2.15 | ABAYE3282 | -
APAT_1 | ATP C10H12N5O13P3 + Propionate (n-C3:0) ⇌ Propionyladenylate + Diphosphate | cytosol | - | ABAYE0179 or ABAYE1413 or ABAYE3766 | -
PACPT_1 | CoA + Propionyladenylate ⇌ AMP C10H12N5O7P + H+ + Propanoyl-CoA | cytosol | - | ABAYE0179 or ABAYE1413 or ABAYE3766 | -
MCITS: 2-methylcitrate synthase | H2O + Oxaloacetate + Propanoyl-CoA → 2-Methylcitrate + CoA + H+ | cytosol | 2.3.3.5 | ABAYE3792 | -
PPCOAC: Propionyl-CoA carboxylase | ATP C10H12N5O13P3 + Bicarbonate + Propanoyl-CoA ⇌ ADP C10H12N5O10P2 + H+ + (S)-Methylmalonyl-CoA + Phosphate | cytosol | 6.4.1.3 | ABAYE0480 | -
MMTSAO: (S)-Methylmalonate semialdehyde:NAD+ oxidoreductase (CoA-propanoylating) | CoA + (S)-Methylmalonate semialdehyde + NAD+ → CO2 + NADH + Propanoyl-CoA | cytosol | 1.2.1.27 | ABAYE1296 or ABAYE3768 | -

Genes: ABAYE0482, ABAYE0915, ABAYE2065, ABAYE2290, ABAYE2304, ABAYE2311, ABAYE2628, ABAYE2852, ABAYE3186, ABAYE3763, ABAYE3764, ABAYE3470, ABAYE3282, ABAYE1138, ABAYE3283, ABAYE3792, ABAYE0480, ABAYE1296, ABAYE3768, ABAYE0179, ABAYE1413, ABAYE3766